Leptolyngbya_sp.O-77 (paromita98/RECONSTRUCTION-OF-GENOME-SCALE-METABOLIC-MODEL), a genome-scale metabolic model of an organism or community that the file does not name: subsystems with one or two reactions (part 2 of 5)

L-lyxonate degradation
- H2O + NADP + 2,5-Dioxopentanoate <-> 2 H+ + 2-Oxoglutarate + NADPH in the cytosol. 2,5-dioxopentanoate:NADP+ 5-oxidoreductase (EC 1.2.1.26), encoded by NZ_AP017367_1_1610147_1608759 or NZ_AP017367_1_2937659_2939098 or NZ_AP017367_1_3377048_3378463 or NZ_AP017367_1_3406301_3404772 or NZ_AP017367_1_834829_833447.

D-xylose degradation V
- H2O + NADP + 2,5-Dioxopentanoate <-> 2 H+ + 2-Oxoglutarate + NADPH in the cytosol. 2,5-dioxopentanoate:NADP+ 5-oxidoreductase (EC 1.2.1.26), encoded by NZ_AP017367_1_1610147_1608759 or NZ_AP017367_1_2937659_2939098 or NZ_AP017367_1_3377048_3378463 or NZ_AP017367_1_3406301_3404772 or NZ_AP017367_1_834829_833447.
- D-Xylonate -> H2O + 2-Dehydro-3-deoxy-D-xylonate in the cytosol. D-Xylonate hydro-lyase (EC 4.2.1.82), encoded by NZ_AP017367_1_753655_751985.

FeMo cofactor biosynthesis
- H+ + CoA + Homocitrate <-> H2O + 2-Oxoglutarate + Acetyl-CoA in the cytosol. acetyl-CoA:2-oxoglutarate C-acetyltransferase (thioester-hydrolysing, carboxymethyl forming) (EC 2.3.3.14, 4.1.3.21), encoded by NZ_AP017367_1_5241437_5240370.

oxalate degradation IV
- 2 H+ + O2 + Oxalate -> 2 CO2 + H2O2 in the cytosol. oxalate:oxygen oxidoreductase (EC 1.2.3.4), encoded by NZ_AP017367_1_5063446_5064894.

UDP-alpha-D-glucuronate biosynthesis (from UDP-glucose)
- H2O + 2 NAD + UDP-glucose <-> 3 H+ + 2 NADH + UDPglucuronate in the cytosol. UDP-glucose:NAD+ 6-oxidoreductase (EC 1.1.1.22), encoded by NZ_AP017367_1_3296351_3294978.

teichuronic acid biosynthesis (B. subtilis 168)
- H2O + 2 NAD + UDP-glucose <-> 3 H+ + 2 NADH + UDPglucuronate in the cytosol. UDP-glucose:NAD+ 6-oxidoreductase (EC 1.1.1.22), encoded by NZ_AP017367_1_3296351_3294978.
- UDP-N-acetylglucosamine <-> UDP-N-acetyl-D-galactosamine in the cytosol. UDP-N-acetyl-D-glucosamine 4-epimerase (EC 5.1.3.2), encoded by NZ_AP017367_1_220727_221689.

glycine degradation (Stickland reaction)
- ATP + Acetate <-> ADP + Acetylphosphate in the cytosol. ATP:acetate phosphotransferase (EC 2.7.2.1), encoded by NZ_AP017367_1_369981_371189.

glycine biosynthesis III
- Glyoxalate + L-Alanine -> Pyruvate + Glycine in the cytosol. L-Alanine:glyoxylate aminotransferase (EC 2.6.1.44), encoded by NZ_AP017367_1_2435402_2436535.

L-alanine degradation IV
- H2O + NAD + L-Alanine -> H+ + Pyruvate + NH3 + NADH in the cytosol. L-Alanine:NAD+ oxidoreductase (deaminating) (EC 1.4.1.1), encoded by NZ_AP017367_1_4510150_4509080.

L-alanine degradation I
- L-Alanine <-> D-Alanine in the cytosol. alanine racemase (EC 5.1.1.10, 5.1.1.1), encoded by NZ_AP017367_1_1211290_1212405.

ansatrienin biosynthesis
- L-Alanine <-> D-Alanine in the cytosol. alanine racemase (EC 5.1.1.10, 5.1.1.1), encoded by NZ_AP017367_1_1211290_1212405.

PWY-8072
- L-Alanine <-> D-Alanine in the cytosol. alanine racemase (EC 5.1.1.10, 5.1.1.1), encoded by NZ_AP017367_1_1211290_1212405.

adipate biosynthesis
- ATP + CoA + Succinate <-> Phosphate + ADP + Succinyl-CoA in the cytosol. Succinate:CoA ligase (ADP-forming) (EC 6.2.1.5), encoded by NZ_AP017367_1_2642024_2642890.
- H+ + ATP + CoA + Itaconate <-> Phosphate + ADP + Itaconyl-CoA in the cytosol. Itaconate:CoA ligase (ADP-forming) (EC 6.2.1.5), encoded by NZ_AP017367_1_2642024_2642890.

adipate degradation
- ATP + CoA + Succinate <-> Phosphate + ADP + Succinyl-CoA in the cytosol. Succinate:CoA ligase (ADP-forming) (EC 6.2.1.5), encoded by NZ_AP017367_1_2642024_2642890.
- H+ + ATP + CoA + Itaconate <-> Phosphate + ADP + Itaconyl-CoA in the cytosol. Itaconate:CoA ligase (ADP-forming) (EC 6.2.1.5), encoded by NZ_AP017367_1_2642024_2642890.

UDP-N-acetyl-D-galactosamine biosynthesis I
- UDP-N-acetylglucosamine <-> UDP-N-acetyl-D-galactosamine in the cytosol. UDP-N-acetyl-D-glucosamine 4-epimerase (EC 5.1.3.2), encoded by NZ_AP017367_1_220727_221689.

6-hydroxymethyl-dihydropterin diphosphate biosynthesis III (Chlamydia)
- 3 H2O + GTP -> PPi + 3 H+ + Formate + 2,5-Diamino-6-(5'-phosphoribosylamino)-4-pyrimidineone in the cytosol. GTP 7,8-8,9-dihydrolase (diphosphate-forming) (EC 3.5.4.25), encoded by NZ_AP017367_1_3371442_3369886.
- Dihydroneopterin -> Glycolaldehyde + 6-hydroxymethyl dihydropterin in the cytosol. 2-amino-4-hydroxy-6-(D-erythro-1,2,3-trihydroxypropyl)-7,8-dihydropteridine glycolaldehyde-lyase (EC 4.1.2.25), no gene assigned.

3-dehydroquinate biosynthesis II (archaea)
- ATP + L-Aspartate <-> ADP + 4-Phospho-L-aspartate in the cytosol. ATP:L-aspartate 4-phosphotransferase (EC 2.7.2.4), no gene assigned.
- Phosphate + NADP + L-Aspartate4-semialdehyde <-> H+ + NADPH + 4-Phospho-L-aspartate in the cytosol. L-Aspartate-4-semialdehyde:NADP+ oxidoreductase (phosphorylating) (EC 1.2.1.11), encoded by NZ_AP017367_1_4142046_4141057.

spermidine biosynthesis II
- ATP + L-Aspartate <-> ADP + 4-Phospho-L-aspartate in the cytosol. ATP:L-aspartate 4-phosphotransferase (EC 2.7.2.4), no gene assigned.
- Phosphate + NADP + L-Aspartate4-semialdehyde <-> H+ + NADPH + 4-Phospho-L-aspartate in the cytosol. L-Aspartate-4-semialdehyde:NADP+ oxidoreductase (phosphorylating) (EC 1.2.1.11), encoded by NZ_AP017367_1_4142046_4141057.

grixazone biosynthesis
- ATP + L-Aspartate <-> ADP + 4-Phospho-L-aspartate in the cytosol. ATP:L-aspartate 4-phosphotransferase (EC 2.7.2.4), no gene assigned.
- Phosphate + NADP + L-Aspartate4-semialdehyde <-> H+ + NADPH + 4-Phospho-L-aspartate in the cytosol. L-Aspartate-4-semialdehyde:NADP+ oxidoreductase (phosphorylating) (EC 1.2.1.11), encoded by NZ_AP017367_1_4142046_4141057.

platensimycin biosynthesis
- ATP + L-Aspartate <-> ADP + 4-Phospho-L-aspartate in the cytosol. ATP:L-aspartate 4-phosphotransferase (EC 2.7.2.4), no gene assigned.
- Phosphate + NADP + L-Aspartate4-semialdehyde <-> H+ + NADPH + 4-Phospho-L-aspartate in the cytosol. L-Aspartate-4-semialdehyde:NADP+ oxidoreductase (phosphorylating) (EC 1.2.1.11), encoded by NZ_AP017367_1_4142046_4141057.

cremeomycin biosynthesis
- ATP + L-Aspartate <-> ADP + 4-Phospho-L-aspartate in the cytosol. ATP:L-aspartate 4-phosphotransferase (EC 2.7.2.4), no gene assigned.
- Phosphate + NADP + L-Aspartate4-semialdehyde <-> H+ + NADPH + 4-Phospho-L-aspartate in the cytosol. L-Aspartate-4-semialdehyde:NADP+ oxidoreductase (phosphorylating) (EC 1.2.1.11), encoded by NZ_AP017367_1_4142046_4141057.

PWY-6559-2
- ATP + L-Aspartate <-> ADP + 4-Phospho-L-aspartate in the cytosol. ATP:L-aspartate 4-phosphotransferase (EC 2.7.2.4), no gene assigned.
- Phosphate + NADP + L-Aspartate4-semialdehyde <-> H+ + NADPH + 4-Phospho-L-aspartate in the cytosol. L-Aspartate-4-semialdehyde:NADP+ oxidoreductase (phosphorylating) (EC 1.2.1.11), encoded by NZ_AP017367_1_4142046_4141057.

PWY-8419
- L-Aspartate -> NH3 + Fumarate in the cytosol. L-Aspartate ammonia-lyase (EC 4.3.1.1), encoded by NZ_AP017367_1_2391828_2390440.

glutathione-mediated detoxification I
- H2O + GSH -> L-Glutamate + Cys-Gly in the cytosol. glutathione gamma-glutamylaminopeptidase (EC 3.4.19.13), encoded by NZ_AP017367_1_800873_799293.
- H2O + L-Cysteine -> H+ + Pyruvate + NH3 + H2S in the cytosol. L-Cysteine hydrogen-sulfide-lyase (deaminating; pyruvate-forming) (EC 4.4.1.1, 4.4.1.28), encoded by NZ_AP017367_1_1041820_1042749.

glutathione-mediated detoxification II
- H2O + GSH -> L-Glutamate + Cys-Gly in the cytosol. glutathione gamma-glutamylaminopeptidase (EC 3.4.19.13), encoded by NZ_AP017367_1_800873_799293.
- H2O + L-Cysteine -> H+ + Pyruvate + NH3 + H2S in the cytosol. L-Cysteine hydrogen-sulfide-lyase (deaminating; pyruvate-forming) (EC 4.4.1.1, 4.4.1.28), encoded by NZ_AP017367_1_1041820_1042749.

4-hydroxy-2-nonenal detoxification
- H2O + GSH -> L-Glutamate + Cys-Gly in the cytosol. glutathione gamma-glutamylaminopeptidase (EC 3.4.19.13), encoded by NZ_AP017367_1_800873_799293.

glutathione degradation (DUG pathway-yeast)
- H2O + GSH -> L-Glutamate + Cys-Gly in the cytosol. glutathione gamma-glutamylaminopeptidase (EC 3.4.19.13), encoded by NZ_AP017367_1_800873_799293.
- H2O + Cys-Gly -> Glycine + L-Cysteine in the cytosol. L-cysteinylglycine dipeptidase (EC 3.4.11.1, 3.4.1.1), encoded by NZ_AP017367_1_3427561_3429012.

felinine and 3-methyl-3-sulfanylbutan-1-ol biosynthesis
- H2O + GSH -> L-Glutamate + Cys-Gly in the cytosol. glutathione gamma-glutamylaminopeptidase (EC 3.4.19.13), encoded by NZ_AP017367_1_800873_799293.
- H2O + L-Cysteine -> H+ + Pyruvate + NH3 + H2S in the cytosol. L-Cysteine hydrogen-sulfide-lyase (deaminating; pyruvate-forming) (EC 4.4.1.1, 4.4.1.28), encoded by NZ_AP017367_1_1041820_1042749.

S-(6-hydroxy-4-methylhexan-4-yl)-L-cysteinylglycine biosynthesis
- H2O + GSH -> L-Glutamate + Cys-Gly in the cytosol. glutathione gamma-glutamylaminopeptidase (EC 3.4.19.13), encoded by NZ_AP017367_1_800873_799293.

indole glucosinolate activation (intact plant cell)
- H2O + GSH -> L-Glutamate + Cys-Gly in the cytosol. glutathione gamma-glutamylaminopeptidase (EC 3.4.19.13), encoded by NZ_AP017367_1_800873_799293.

glutathione biosynthesis
- ATP + L-Glutamate + L-Cysteine -> Phosphate + H+ + ADP + gamma-Glutamylcysteine in the cytosol. L-Glutamate:L-cysteine gamma-ligase (ADP-forming) (EC 6.3.2.2), encoded by NZ_AP017367_1_1462575_1463756.
- ATP + Glycine + gamma-Glutamylcysteine -> Phosphate + H+ + ADP + GSH in the cytosol. gamma-L-Glutamyl-L-cysteine:glycine ligase (ADP-forming) (EC 6.3.2.3), encoded by NZ_AP017367_1_1599432_1600373.

ophthalmate biosynthesis
- ATP + L-Glutamate + L-Cysteine -> Phosphate + H+ + ADP + gamma-Glutamylcysteine in the cytosol. L-Glutamate:L-cysteine gamma-ligase (ADP-forming) (EC 6.3.2.2), encoded by NZ_AP017367_1_1462575_1463756.
- ATP + Glycine + gamma-Glutamylcysteine -> Phosphate + H+ + ADP + GSH in the cytosol. gamma-L-Glutamyl-L-cysteine:glycine ligase (ADP-forming) (EC 6.3.2.3), encoded by NZ_AP017367_1_1599432_1600373.

cyanide detoxification II
- H2O + Formamide -> NH3 + Formate in the cytosol. Formamide amidohydrolase (EC 3.5.1.49), encoded by NZ_AP017367_1_1108203_1109396.

dissimilatory sulfate reduction I (to hydrogen sufide))
- ATP + Sulfate <-> PPi + APS in the cytosol. ATP:sulfate adenylyltransferase (EC 2.7.7.4), encoded by NZ_AP017367_1_2486710_2485592.
- ATP + Selenate -> PPi + H+ + Adenylylselenate in the cytosol. ATP:selenate adenylyltransferase (EC 2.7.7.4), encoded by NZ_AP017367_1_2486710_2485592.

sulfite oxidation III
- ATP + Sulfate <-> PPi + APS in the cytosol. ATP:sulfate adenylyltransferase (EC 2.7.7.4), encoded by NZ_AP017367_1_2486710_2485592.
- ATP + Selenate -> PPi + H+ + Adenylylselenate in the cytosol. ATP:selenate adenylyltransferase (EC 2.7.7.4), encoded by NZ_AP017367_1_2486710_2485592.

assimilatory sulfate reduction III
- ATP + Sulfate <-> PPi + APS in the cytosol. ATP:sulfate adenylyltransferase (EC 2.7.7.4), encoded by NZ_AP017367_1_2486710_2485592.
- ATP + Selenate -> PPi + H+ + Adenylylselenate in the cytosol. ATP:selenate adenylyltransferase (EC 2.7.7.4), encoded by NZ_AP017367_1_2486710_2485592.

selenate reduction
- ATP + Sulfate <-> PPi + APS in the cytosol. ATP:sulfate adenylyltransferase (EC 2.7.7.4), encoded by NZ_AP017367_1_2486710_2485592.
- ATP + Selenate -> PPi + H+ + Adenylylselenate in the cytosol. ATP:selenate adenylyltransferase (EC 2.7.7.4), encoded by NZ_AP017367_1_2486710_2485592.

5,6-dimethylbenzimidazole biosynthesis I (aerobic)
- ATP + Riboflavin -> H+ + ADP + FMN in the cytosol. ATP:riboflavin 5'-phosphotransferase (EC 2.7.1.26), encoded by NZ_AP017367_1_786464_785616.

roseoflavin biosynthesis
- ATP + Riboflavin -> H+ + ADP + FMN in the cytosol. ATP:riboflavin 5'-phosphotransferase (EC 2.7.1.26), encoded by NZ_AP017367_1_786464_785616.

L-arginine degradation IV (arginine decarboxylase/agmatine deiminase pathway)
- H+ + L-Arginine -> CO2 + Agmatine in the cytosol. L-arginine carboxy-lyase (agmatine-forming) (EC 4.1.1.19), encoded by NZ_AP017367_1_436059_437543.

arginine dependent acid resistance
- H+ + L-Arginine -> CO2 + Agmatine in the cytosol. L-arginine carboxy-lyase (agmatine-forming) (EC 4.1.1.19), encoded by NZ_AP017367_1_436059_437543.

L-arginine degradation III (arginine decarboxylase/agmatinase pathway)
- H+ + L-Arginine -> CO2 + Agmatine in the cytosol. L-arginine carboxy-lyase (agmatine-forming) (EC 4.1.1.19), encoded by NZ_AP017367_1_436059_437543.

putrescine biosynthesis I
- H+ + L-Arginine -> CO2 + Agmatine in the cytosol. L-arginine carboxy-lyase (agmatine-forming) (EC 4.1.1.19), encoded by NZ_AP017367_1_436059_437543.

putrescine biosynthesis II
- H+ + L-Arginine -> CO2 + Agmatine in the cytosol. L-arginine carboxy-lyase (agmatine-forming) (EC 4.1.1.19), encoded by NZ_AP017367_1_436059_437543.

spermidine biosynthesis III
- H+ + L-Arginine -> CO2 + Agmatine in the cytosol. L-arginine carboxy-lyase (agmatine-forming) (EC 4.1.1.19), encoded by NZ_AP017367_1_436059_437543.

D-cycloserine biosynthesis
- Acetyl-CoA + L-Serine -> CoA + O-Acetyl-L-serine in the cytosol. acetyl-CoA:L-serine O-acetyltransferase (EC 2.3.1.30), encoded by NZ_AP017367_1_2873318_2872671 or NZ_AP017367_1_5257556_5258188.

L-cysteine biosynthesis VII (from S-sulfo-L-cysteine)
- Acetyl-CoA + L-Serine -> CoA + O-Acetyl-L-serine in the cytosol. acetyl-CoA:L-serine O-acetyltransferase (EC 2.3.1.30), encoded by NZ_AP017367_1_2873318_2872671 or NZ_AP017367_1_5257556_5258188.

N-3-oxalyl-L-2,3-diaminopropanoate biosynthesis
- Acetyl-CoA + L-Serine -> CoA + O-Acetyl-L-serine in the cytosol. acetyl-CoA:L-serine O-acetyltransferase (EC 2.3.1.30), encoded by NZ_AP017367_1_2873318_2872671 or NZ_AP017367_1_5257556_5258188.
- Oxalyl-CoA + L-2,3-Diaminopropionate -> H+ + CoA + N3-Oxalyl-L-2,3-diaminopropanoate in the cytosol. Oxalyl-CoA:L-2,3-diaminopropanoate N3-oxalyltransferase (EC 2.3.1.58), encoded by NZ_AP017367_1_1041820_1042749.

vancomycin resistance II
- L-Serine <-> D-Serine in the cytosol. serine racemase (EC 5.1.1.10, 5.1.1.18), no gene assigned.
- H2O + Ala-Ala -> 2 D-Alanine in the cytosol. D-Ala-D-Ala dipeptidase (EC 3.4.13.22), encoded by NZ_AP017367_1_5121450_5120743.

PWY-8140
- L-Serine <-> D-Serine in the cytosol. serine racemase (EC 5.1.1.10, 5.1.1.18), no gene assigned.

formaldehyde oxidation IV (thiol-independent)
- H2O + NAD + Formaldehyde -> 2 H+ + NADH + Formate in the cytosol. Formaldehyde:NAD+ oxidoreductase (EC 1.2.1.46), encoded by NZ_AP017367_1_3377051_3378466 or NZ_AP017367_1_834829_833447.

thiamine salvage I
- H+ + ATP + Thiamine phosphate -> TPP + ADP in the cytosol. ATP:thiamin-phosphate phosphotransferase (EC 2.7.4.16), encoded by NZ_AP017367_1_2133091_2134083.

S-methyl-L-methionine cycle
- L-Methionine + S-Adenosyl-L-methionine <-> S-Adenosyl-homocysteine + S-Methyl-L-methionine in the cytosol. S-Adenosyl-L-methionine:L-methionine S-methyltransferase (EC 2.1.1.12), encoded by NZ_AP017367_1_3668919_3670097.
- S-Adenosyl-L-methionine + Selenomethionine -> S-Adenosyl-homocysteine + Se-Methylselenomethionine in the cytosol. S-Adenosyl-L-methionine:L-methionine S-methyltransferase (EC 2.1.1.12), encoded by NZ_AP017367_1_3668919_3670097.

seleno-amino acid detoxification and volatilization I
- L-Methionine + S-Adenosyl-L-methionine <-> S-Adenosyl-homocysteine + S-Methyl-L-methionine in the cytosol. S-Adenosyl-L-methionine:L-methionine S-methyltransferase (EC 2.1.1.12), encoded by NZ_AP017367_1_3668919_3670097.
- S-Adenosyl-L-methionine + Selenomethionine -> S-Adenosyl-homocysteine + Se-Methylselenomethionine in the cytosol. S-Adenosyl-L-methionine:L-methionine S-methyltransferase (EC 2.1.1.12), encoded by NZ_AP017367_1_3668919_3670097.

seleno-amino acid detoxification and volatilization II
- L-Methionine + S-Adenosyl-L-methionine <-> S-Adenosyl-homocysteine + S-Methyl-L-methionine in the cytosol. S-Adenosyl-L-methionine:L-methionine S-methyltransferase (EC 2.1.1.12), encoded by NZ_AP017367_1_3668919_3670097.
- S-Adenosyl-L-methionine + Selenomethionine -> S-Adenosyl-homocysteine + Se-Methylselenomethionine in the cytosol. S-Adenosyl-L-methionine:L-methionine S-methyltransferase (EC 2.1.1.12), encoded by NZ_AP017367_1_3668919_3670097.

L-arginine degradation VII (arginase 3 pathway)
- Ornithine -> NH3 + L-Proline in the cytosol. L-ornithine ammonia-lyase (cyclizing; L-proline-forming) (EC 4.3.1.12), encoded by NZ_AP017367_1_4338980_4341103.

L-ornithine degradation I (L-proline biosynthesis)
- Ornithine -> NH3 + L-Proline in the cytosol. L-ornithine ammonia-lyase (cyclizing; L-proline-forming) (EC 4.3.1.12), encoded by NZ_AP017367_1_4338980_4341103.

L-proline biosynthesis II (from arginine)
- Ornithine -> NH3 + L-Proline in the cytosol. L-ornithine ammonia-lyase (cyclizing; L-proline-forming) (EC 4.3.1.12), encoded by NZ_AP017367_1_4338980_4341103.

L-tryptophan degradation VIII (to tryptophol)
- 2-Oxoglutarate + L-Tryptophan <-> L-Glutamate + Indolepyruvate in the cytosol. L-Tryptophan:2-oxoglutarate aminotransferase (EC 2.6.1.1, 2.6.1.57, 2.6.1.27), encoded by NZ_AP017367_1_1030362_1029211.
- 2-Oxoglutarate + 5-Hydroxy-L-tryptophan <-> L-Glutamate + 5-Hydroxyindolepyruvate in the cytosol. 5-Hydroxy-L-tryptophan:2-oxoglutarate aminotransferase (EC 2.6.1.1, 2.6.1.57, 2.6.1.27), encoded by NZ_AP017367_1_1030362_1029211.

L-tyrosine degradation II
- 2-Oxoglutarate + L-Tryptophan <-> L-Glutamate + Indolepyruvate in the cytosol. L-Tryptophan:2-oxoglutarate aminotransferase (EC 2.6.1.1, 2.6.1.57, 2.6.1.27), encoded by NZ_AP017367_1_1030362_1029211.
- 2-Oxoglutarate + 5-Hydroxy-L-tryptophan <-> L-Glutamate + 5-Hydroxyindolepyruvate in the cytosol. 5-Hydroxy-L-tryptophan:2-oxoglutarate aminotransferase (EC 2.6.1.1, 2.6.1.57, 2.6.1.27), encoded by NZ_AP017367_1_1030362_1029211.

4-hydroxyphenylpyruvate biosynthesis
- 2-Oxoglutarate + L-Tryptophan <-> L-Glutamate + Indolepyruvate in the cytosol. L-Tryptophan:2-oxoglutarate aminotransferase (EC 2.6.1.1, 2.6.1.57, 2.6.1.27), encoded by NZ_AP017367_1_1030362_1029211.
- 2-Oxoglutarate + 5-Hydroxy-L-tryptophan <-> L-Glutamate + 5-Hydroxyindolepyruvate in the cytosol. 5-Hydroxy-L-tryptophan:2-oxoglutarate aminotransferase (EC 2.6.1.1, 2.6.1.57, 2.6.1.27), encoded by NZ_AP017367_1_1030362_1029211.

L-tyrosine degradation IV (to 4-methylphenol)
- 2-Oxoglutarate + L-Tryptophan <-> L-Glutamate + Indolepyruvate in the cytosol. L-Tryptophan:2-oxoglutarate aminotransferase (EC 2.6.1.1, 2.6.1.57, 2.6.1.27), encoded by NZ_AP017367_1_1030362_1029211.
- 2-Oxoglutarate + 5-Hydroxy-L-tryptophan <-> L-Glutamate + 5-Hydroxyindolepyruvate in the cytosol. 5-Hydroxy-L-tryptophan:2-oxoglutarate aminotransferase (EC 2.6.1.1, 2.6.1.57, 2.6.1.27), encoded by NZ_AP017367_1_1030362_1029211.

atromentin biosynthesis
- 2-Oxoglutarate + L-Tryptophan <-> L-Glutamate + Indolepyruvate in the cytosol. L-Tryptophan:2-oxoglutarate aminotransferase (EC 2.6.1.1, 2.6.1.57, 2.6.1.27), encoded by NZ_AP017367_1_1030362_1029211.
- 2-Oxoglutarate + 5-Hydroxy-L-tryptophan <-> L-Glutamate + 5-Hydroxyindolepyruvate in the cytosol. 5-Hydroxy-L-tryptophan:2-oxoglutarate aminotransferase (EC 2.6.1.1, 2.6.1.57, 2.6.1.27), encoded by NZ_AP017367_1_1030362_1029211.

indole-3-acetate biosynthesis VI (bacteria)
- 2-Oxoglutarate + L-Tryptophan <-> L-Glutamate + Indolepyruvate in the cytosol. L-Tryptophan:2-oxoglutarate aminotransferase (EC 2.6.1.1, 2.6.1.57, 2.6.1.27), encoded by NZ_AP017367_1_1030362_1029211.
- 2-Oxoglutarate + 5-Hydroxy-L-tryptophan <-> L-Glutamate + 5-Hydroxyindolepyruvate in the cytosol. 5-Hydroxy-L-tryptophan:2-oxoglutarate aminotransferase (EC 2.6.1.1, 2.6.1.57, 2.6.1.27), encoded by NZ_AP017367_1_1030362_1029211.

L-histidine degradation V
- 2-Oxoglutarate + L-Phenylalanine <-> L-Glutamate + Phenylpyruvate in the cytosol. L-Phenylalanine:2-oxoglutarate aminotransferase (EC 2.6.1.1, 2.6.1.57, 2.6.1.27), encoded by NZ_AP017367_1_1030362_1029211 or NZ_AP017367_1_4654066_4652891 or NZ_AP017367_1_504158_505339.

L-homophenylalanine biosynthesis
- 2-Oxoglutarate + L-Phenylalanine <-> L-Glutamate + Phenylpyruvate in the cytosol. L-Phenylalanine:2-oxoglutarate aminotransferase (EC 2.6.1.1, 2.6.1.57, 2.6.1.27), encoded by NZ_AP017367_1_1030362_1029211 or NZ_AP017367_1_4654066_4652891 or NZ_AP017367_1_504158_505339.

staphyloxanthin biosynthesis
- 2 Farnesyldiphosphate -> PPi + H+ + Presqualene diphosphate in the cytosol. Farnesyl-diphosphate:farnesyl-diphosphate farnesyltransferase (EC 2.5.1.21), encoded by NZ_AP017367_1_635237_634314.

4,4'-diapolycopenedioate biosynthesis
- 2 Farnesyldiphosphate -> PPi + H+ + Presqualene diphosphate in the cytosol. Farnesyl-diphosphate:farnesyl-diphosphate farnesyltransferase (EC 2.5.1.21), encoded by NZ_AP017367_1_635237_634314.

vancomycin resistance I
- NAD + D-Lactate <-> H+ + Pyruvate + NADH in the cytosol. (R)-Lactate:NAD+ oxidoreductase (EC 1.1.1.28), encoded by NZ_AP017367_1_1504691_1503699.
- H2O + Ala-Ala -> 2 D-Alanine in the cytosol. D-Ala-D-Ala dipeptidase (EC 3.4.13.22), encoded by NZ_AP017367_1_5121450_5120743.

PWY-8274
- NAD + D-Lactate <-> H+ + Pyruvate + NADH in the cytosol. (R)-Lactate:NAD+ oxidoreductase (EC 1.1.1.28), encoded by NZ_AP017367_1_1504691_1503699.

1,2-dichloroethane degradation
- H2O + NADP + Acetaldehyde -> 2 H+ + NADPH + Acetate in the cytosol. Acetaldehyde:NADP+ oxidoreductase (EC 1.2.1.5), encoded by NZ_AP017367_1_1610147_1608759 or NZ_AP017367_1_3377051_3378466 or NZ_AP017367_1_3406301_3404772 or NZ_AP017367_1_834829_833447.
- H2O + NADP + 6-Oxohexanoate <-> 2 H+ + NADPH + Adipate in the cytosol. 6-Oxohexanoate:NADP oxidoreductase (EC 1.2.1.4), encoded by NZ_AP017367_1_1610147_1608759 or NZ_AP017367_1_3377045_3378466 or NZ_AP017367_1_834856_833459.

4-aminobutanoate degradation IV
- H2O + NAD + 4-Oxobutanoate -> 2 H+ + NADH + Succinate in the cytosol. Succinate-semialdehyde:NAD+ oxidoreductase (EC 1.2.1.16), encoded by NZ_AP017367_1_1610147_1608759 or NZ_AP017367_1_3377036_3378457 or NZ_AP017367_1_834829_833447.

4-aminobutanoate degradation I
- H2O + NAD + 4-Oxobutanoate -> 2 H+ + NADH + Succinate in the cytosol. Succinate-semialdehyde:NAD+ oxidoreductase (EC 1.2.1.16), encoded by NZ_AP017367_1_1610147_1608759 or NZ_AP017367_1_3377036_3378457 or NZ_AP017367_1_834829_833447.

N-methylpyrrolidone degradation
- H2O + NAD + 4-Oxobutanoate -> 2 H+ + NADH + Succinate in the cytosol. Succinate-semialdehyde:NAD+ oxidoreductase (EC 1.2.1.16), encoded by NZ_AP017367_1_1610147_1608759 or NZ_AP017367_1_3377036_3378457 or NZ_AP017367_1_834829_833447.

4-hydroxyphenylacetate degradation
- H2O + NADP + 4-Oxobutanoate -> 2 H+ + NADPH + Succinate in the cytosol. Succinate-semialdehyde:NADP+ oxidoreductase (EC 1.2.1.16), encoded by NZ_AP017367_1_1610147_1608759 or NZ_AP017367_1_3377048_3378463 or NZ_AP017367_1_3406301_3404772 or NZ_AP017367_1_834829_833447.
- H2O + NAD + 5-Carboxymethyl-2-hydroxymuconic semialdehyde <-> 2 H+ + NADH + 5-Carboxymethyl-2-hydroxymuconate in the cytosol. 5-carboxymethyl-2-hydroxymuconic-semialdehyde:NAD+ oxidoreductase (EC 1.2.1.60), encoded by NZ_AP017367_1_1610147_1608759 or NZ_AP017367_1_3377048_3378463 or NZ_AP017367_1_3406301_3404772 or NZ_AP017367_1_834910_833456.

nicotine degradation I (pyridine pathway)
- H2O + NADP + 4-Oxobutanoate -> 2 H+ + NADPH + Succinate in the cytosol. Succinate-semialdehyde:NADP+ oxidoreductase (EC 1.2.1.16), encoded by NZ_AP017367_1_1610147_1608759 or NZ_AP017367_1_3377048_3378463 or NZ_AP017367_1_3406301_3404772 or NZ_AP017367_1_834829_833447.

4-aminobutanoate degradation II
- H2O + NADP + 4-Oxobutanoate -> 2 H+ + NADPH + Succinate in the cytosol. Succinate-semialdehyde:NADP+ oxidoreductase (EC 1.2.1.16), encoded by NZ_AP017367_1_1610147_1608759 or NZ_AP017367_1_3377048_3378463 or NZ_AP017367_1_3406301_3404772 or NZ_AP017367_1_834829_833447.

nicotine degradation II (pyrrolidine pathway)
- H2O + NADP + 4-Oxobutanoate -> 2 H+ + NADPH + Succinate in the cytosol. Succinate-semialdehyde:NADP+ oxidoreductase (EC 1.2.1.16), encoded by NZ_AP017367_1_1610147_1608759 or NZ_AP017367_1_3377048_3378463 or NZ_AP017367_1_3406301_3404772 or NZ_AP017367_1_834829_833447.

methanofuran biosynthesis
- H+ + L-Tyrosine -> CO2 + Tyramine in the cytosol. L-tyrosine carboxy-lyase (tyramine-forming) (EC 4.1.1.28, 4.1.1.25), no gene assigned.
- H+ + L-Dopa -> CO2 + Dopamine in the cytosol. 3,4-Dihydroxy-L-phenylalanine carboxy-lyase (EC 4.1.1.28, 4.1.1.25), no gene assigned.

betaxanthin biosynthesis (via dopamine)
- H+ + L-Tyrosine -> CO2 + Tyramine in the cytosol. L-tyrosine carboxy-lyase (tyramine-forming) (EC 4.1.1.28, 4.1.1.25), no gene assigned.
- H+ + L-Dopa -> CO2 + Dopamine in the cytosol. 3,4-Dihydroxy-L-phenylalanine carboxy-lyase (EC 4.1.1.28, 4.1.1.25), no gene assigned.

betaxanthin biosynthesis
- H+ + L-Tyrosine -> CO2 + Tyramine in the cytosol. L-tyrosine carboxy-lyase (tyramine-forming) (EC 4.1.1.28, 4.1.1.25), no gene assigned.
- H+ + L-Dopa -> CO2 + Dopamine in the cytosol. 3,4-Dihydroxy-L-phenylalanine carboxy-lyase (EC 4.1.1.28, 4.1.1.25), no gene assigned.

catecholamine biosynthesis
- H+ + L-Tyrosine -> CO2 + Tyramine in the cytosol. L-tyrosine carboxy-lyase (tyramine-forming) (EC 4.1.1.28, 4.1.1.25), no gene assigned.
- H+ + L-Dopa -> CO2 + Dopamine in the cytosol. 3,4-Dihydroxy-L-phenylalanine carboxy-lyase (EC 4.1.1.28, 4.1.1.25), no gene assigned.

octopamine biosynthesis
- H+ + L-Tyrosine -> CO2 + Tyramine in the cytosol. L-tyrosine carboxy-lyase (tyramine-forming) (EC 4.1.1.28, 4.1.1.25), no gene assigned.
- H+ + L-Dopa -> CO2 + Dopamine in the cytosol. 3,4-Dihydroxy-L-phenylalanine carboxy-lyase (EC 4.1.1.28, 4.1.1.25), no gene assigned.

Amaryllidacea alkaloids biosynthesis
- H+ + L-Tyrosine -> CO2 + Tyramine in the cytosol. L-tyrosine carboxy-lyase (tyramine-forming) (EC 4.1.1.28, 4.1.1.25), no gene assigned.
- H+ + L-Dopa -> CO2 + Dopamine in the cytosol. 3,4-Dihydroxy-L-phenylalanine carboxy-lyase (EC 4.1.1.28, 4.1.1.25), no gene assigned.

L-dopa degradation II (bacterial)
- H+ + L-Tyrosine -> CO2 + Tyramine in the cytosol. L-tyrosine carboxy-lyase (tyramine-forming) (EC 4.1.1.28, 4.1.1.25), no gene assigned.
- H+ + L-Dopa -> CO2 + Dopamine in the cytosol. 3,4-Dihydroxy-L-phenylalanine carboxy-lyase (EC 4.1.1.28, 4.1.1.25), no gene assigned.

jadomycin biosynthesis
- ATP + H2CO3 + Acetyl-CoA -> Phosphate + H+ + ADP + Malonyl-CoA in the cytosol. Acetyl-CoA:carbon-dioxide ligase (ADP-forming) (EC 6.4.1.2), encoded by NZ_AP017367_1_1452837_1451884 and NZ_AP017367_1_3870045_3870905.

glycine biosynthesis IV
- L-Threonine -> Acetaldehyde + Glycine in the cytosol. L-threonine acetaldehyde-lyase (glycine-forming) (EC 4.1.2.48, 4.1.2.5), encoded by NZ_AP017367_1_3758335_3759345.
- L-Allothreonine <-> Acetaldehyde + Glycine in the cytosol. L-Allothreonine acetaldehyde-lyase (EC 4.1.2.48, 4.1.2.5), encoded by NZ_AP017367_1_3758335_3759345.

chitin degradation I (archaea)
- H2O + D-Glucosamine phosphate -> NH3 + D-fructose-6-phosphate in the cytosol. D-glucosamine-6-phosphate aminohydrolase (ketol isomerizing) (EC 3.5.99.6, 5.3.1.10), encoded by NZ_AP017367_1_431364_432134.
- H2O + D-Glucosamine phosphate -> NH3 + 6-O-phosphonato-beta-D-fructofuranose in the cytosol. D-glucosamine-6-phosphate aminohydrolase (ketol isomerizing) (EC 3.5.99.6, 5.3.1.10), encoded by NZ_AP017367_1_431364_432134.

urea degradation I
- ATP + Urea + H2CO3 -> Phosphate + H+ + ADP + Allophanate in the cytosol. Urea:carbon-dioxide ligase (ADP-forming) (EC 6.3.4.6, 3.5.1.45), encoded by NZ_AP017367_1_739502_742768.
- H2O + CO2 + ATP + Urea -> Phosphate + 2 H+ + ADP + Allophanate in the cytosol. Urea carboxylase (EC 6.3.4.6, 3.5.1.45), encoded by NZ_AP017367_1_739502_742768.

L-cysteine biosynthesis III (from L-homocysteine)
- H2O + L-Cysteine -> H+ + Pyruvate + NH3 + H2S in the cytosol. L-Cysteine hydrogen-sulfide-lyase (deaminating; pyruvate-forming) (EC 4.4.1.1, 4.4.1.28), encoded by NZ_AP017367_1_1041820_1042749.

L-cysteine degradation II
- H2O + L-Cysteine -> H+ + Pyruvate + NH3 + H2S in the cytosol. L-Cysteine hydrogen-sulfide-lyase (deaminating; pyruvate-forming) (EC 4.4.1.1, 4.4.1.28), encoded by NZ_AP017367_1_1041820_1042749.

glucosinolate biosynthesis from homomethionine
- H2O + L-Cysteine -> H+ + Pyruvate + NH3 + H2S in the cytosol. L-Cysteine hydrogen-sulfide-lyase (deaminating; pyruvate-forming) (EC 4.4.1.1, 4.4.1.28), encoded by NZ_AP017367_1_1041820_1042749.

glucosinolate biosynthesis from phenylalanine
- H2O + L-Cysteine -> H+ + Pyruvate + NH3 + H2S in the cytosol. L-Cysteine hydrogen-sulfide-lyase (deaminating; pyruvate-forming) (EC 4.4.1.1, 4.4.1.28), encoded by NZ_AP017367_1_1041820_1042749.

glucosinolate biosynthesis from tryptophan
- H2O + L-Cysteine -> H+ + Pyruvate + NH3 + H2S in the cytosol. L-Cysteine hydrogen-sulfide-lyase (deaminating; pyruvate-forming) (EC 4.4.1.1, 4.4.1.28), encoded by NZ_AP017367_1_1041820_1042749.

hydrogen sulfide biosynthesis II (mammalian)
- H2O + L-Cysteine -> H+ + Pyruvate + NH3 + H2S in the cytosol. L-Cysteine hydrogen-sulfide-lyase (deaminating; pyruvate-forming) (EC 4.4.1.1, 4.4.1.28), encoded by NZ_AP017367_1_1041820_1042749.

glucosinolate biosynthesis from tyrosine
- H2O + L-Cysteine -> H+ + Pyruvate + NH3 + H2S in the cytosol. L-Cysteine hydrogen-sulfide-lyase (deaminating; pyruvate-forming) (EC 4.4.1.1, 4.4.1.28), encoded by NZ_AP017367_1_1041820_1042749.

homocysteine and cysteine interconversion
- H2O + L-Cysteine -> H+ + Pyruvate + NH3 + H2S in the cytosol. L-Cysteine hydrogen-sulfide-lyase (deaminating; pyruvate-forming) (EC 4.4.1.1, 4.4.1.28), encoded by NZ_AP017367_1_1041820_1042749.

S-(6-hydroxy-4-methylhexan-4-yl)-L-cysteinylglycine degradation
- H2O + L-Cysteine -> H+ + Pyruvate + NH3 + H2S in the cytosol. L-Cysteine hydrogen-sulfide-lyase (deaminating; pyruvate-forming) (EC 4.4.1.1, 4.4.1.28), encoded by NZ_AP017367_1_1041820_1042749.

glucosinolate biosynthesis from dihomomethionine
- H2O + L-Cysteine -> H+ + Pyruvate + NH3 + H2S in the cytosol. L-Cysteine hydrogen-sulfide-lyase (deaminating; pyruvate-forming) (EC 4.4.1.1, 4.4.1.28), encoded by NZ_AP017367_1_1041820_1042749.

glucosinolate biosynthesis from trihomomethionine
- H2O + L-Cysteine -> H+ + Pyruvate + NH3 + H2S in the cytosol. L-Cysteine hydrogen-sulfide-lyase (deaminating; pyruvate-forming) (EC 4.4.1.1, 4.4.1.28), encoded by NZ_AP017367_1_1041820_1042749.

glucosinolate biosynthesis from tetrahomomethionine
- H2O + L-Cysteine -> H+ + Pyruvate + NH3 + H2S in the cytosol. L-Cysteine hydrogen-sulfide-lyase (deaminating; pyruvate-forming) (EC 4.4.1.1, 4.4.1.28), encoded by NZ_AP017367_1_1041820_1042749.

glucosinolate biosynthesis from pentahomomethionine
- H2O + L-Cysteine -> H+ + Pyruvate + NH3 + H2S in the cytosol. L-Cysteine hydrogen-sulfide-lyase (deaminating; pyruvate-forming) (EC 4.4.1.1, 4.4.1.28), encoded by NZ_AP017367_1_1041820_1042749.

glucosinolate biosynthesis from hexahomomethionine
- H2O + L-Cysteine -> H+ + Pyruvate + NH3 + H2S in the cytosol. L-Cysteine hydrogen-sulfide-lyase (deaminating; pyruvate-forming) (EC 4.4.1.1, 4.4.1.28), encoded by NZ_AP017367_1_1041820_1042749.

nitrate reduction II (assimilatory)
- H+ + NADH + Nitrate -> H2O + NAD + Nitrite in the cytosol. nitrite:NAD+ oxidoreductase (EC 1.7.1.1, 1.6.6.1), encoded by NZ_AP017367_1_2849565_2850506 and NZ_AP017367_1_4686479_4688572.
- 8 H+ + Nitrite + 6 Reducedferredoxin -> 2 H2O + NH3 + 6 Oxidizedferredoxin in the cytosol. Ammonia:ferredoxin oxidoreductase (EC 1.7.7.1), encoded by NZ_AP017367_1_4679309_4680832.

glycerol-3-phosphate shuttle
- H+ + NADH + Glycerone-phosphate -> NAD + Glycerol-3-phosphate in the cytosol. sn-Glycerol-3-phosphate:NAD+ 2-oxidoreductase (EC 1.1.1.8), encoded by NZ_AP017367_1_2100288_2101181.

alginate biosynthesis I (algal)
- H2O + 2 NAD + GDP-mannose <-> 3 H+ + 2 NADH + GDP-D-mannuronate in the cytosol. GDP-D-mannose:NAD+ 6-oxidoreductase (EC 1.1.1.132), encoded by NZ_AP017367_1_3296351_3294978.

alginate biosynthesis II (bacterial)
- H2O + 2 NAD + GDP-mannose <-> 3 H+ + 2 NADH + GDP-D-mannuronate in the cytosol. GDP-D-mannose:NAD+ 6-oxidoreductase (EC 1.1.1.132), encoded by NZ_AP017367_1_3296351_3294978.

GDP-D-rhamnose biosynthesis
- GDP-mannose -> H2O + GDP-4-dehydro-D-rhamnose in the cytosol. GDP-mannose 4,6-hydro-lyase (GDP-4-dehydro-6-deoxy-D-mannose-forming) (EC 4.2.1.47), encoded by NZ_AP017367_1_1519522_1520499 or NZ_AP017367_1_1708304_1709281 or NZ_AP017367_1_235786_234854.

GDP-N-formyl-alpha-D-perosamine biosynthesis
- GDP-mannose -> H2O + GDP-4-dehydro-D-rhamnose in the cytosol. GDP-mannose 4,6-hydro-lyase (GDP-4-dehydro-6-deoxy-D-mannose-forming) (EC 4.2.1.47), encoded by NZ_AP017367_1_1519522_1520499 or NZ_AP017367_1_1708304_1709281 or NZ_AP017367_1_235786_234854.

GDP-6-deoxy-D-talose biosynthesis
- GDP-mannose -> H2O + GDP-4-dehydro-D-rhamnose in the cytosol. GDP-mannose 4,6-hydro-lyase (GDP-4-dehydro-6-deoxy-D-mannose-forming) (EC 4.2.1.47), encoded by NZ_AP017367_1_1519522_1520499 or NZ_AP017367_1_1708304_1709281 or NZ_AP017367_1_235786_234854.

GDP-D-perosamine biosynthesis
- GDP-mannose -> H2O + GDP-4-dehydro-D-rhamnose in the cytosol. GDP-mannose 4,6-hydro-lyase (GDP-4-dehydro-6-deoxy-D-mannose-forming) (EC 4.2.1.47), encoded by NZ_AP017367_1_1519522_1520499 or NZ_AP017367_1_1708304_1709281 or NZ_AP017367_1_235786_234854.

GDP-L-colitose biosynthesis
- GDP-mannose -> H2O + GDP-4-dehydro-D-rhamnose in the cytosol. GDP-mannose 4,6-hydro-lyase (GDP-4-dehydro-6-deoxy-D-mannose-forming) (EC 4.2.1.47), encoded by NZ_AP017367_1_1519522_1520499 or NZ_AP017367_1_1708304_1709281 or NZ_AP017367_1_235786_234854.

GDP-mycosamine biosynthesis
- GDP-mannose -> H2O + GDP-4-dehydro-D-rhamnose in the cytosol. GDP-mannose 4,6-hydro-lyase (GDP-4-dehydro-6-deoxy-D-mannose-forming) (EC 4.2.1.47), encoded by NZ_AP017367_1_1519522_1520499 or NZ_AP017367_1_1708304_1709281 or NZ_AP017367_1_235786_234854.

PWY-8225
- GDP-mannose -> H2O + GDP-4-dehydro-D-rhamnose in the cytosol. GDP-mannose 4,6-hydro-lyase (GDP-4-dehydro-6-deoxy-D-mannose-forming) (EC 4.2.1.47), encoded by NZ_AP017367_1_1519522_1520499 or NZ_AP017367_1_1708304_1709281 or NZ_AP017367_1_235786_234854.

homoglutathione biosynthesis
- ATP + L-Glutamate + L-Cysteine -> Phosphate + H+ + ADP + gamma-Glutamylcysteine in the cytosol. L-Glutamate:L-cysteine gamma-ligase (ADP-forming) (EC 6.3.2.2), encoded by NZ_AP017367_1_1462575_1463756.

ergothioneine biosynthesis I (bacteria)
- ATP + L-Glutamate + L-Cysteine -> Phosphate + H+ + ADP + gamma-Glutamylcysteine in the cytosol. L-Glutamate:L-cysteine gamma-ligase (ADP-forming) (EC 6.3.2.2), encoded by NZ_AP017367_1_1462575_1463756.

L-cysteine degradation III
- 2-Oxoglutarate + L-Cysteine <-> L-Glutamate + Mercaptopyruvate in the cytosol. L-Cysteine:2-oxoglutarate aminotransferase (EC 2.6.1.1), encoded by NZ_AP017367_1_1030362_1029211 or NZ_AP017367_1_2435402_2436535.

L-cysteine biosynthesis VIII (Thermococcus kodakarensis)
- O-Acetyl-L-serine + H2S -> Acetate + L-Cysteine in the cytosol. O3-acetyl-L-serine:hydrogen-sulfide 2-amino-2-carboxyethyltransferase (EC 2.5.1.47), encoded by NZ_AP017367_1_1041820_1042749.

L-cysteine biosynthesis IX (Trichomonas vaginalis)
- O-Acetyl-L-serine + H2S -> Acetate + L-Cysteine in the cytosol. O3-acetyl-L-serine:hydrogen-sulfide 2-amino-2-carboxyethyltransferase (EC 2.5.1.47), encoded by NZ_AP017367_1_1041820_1042749.
- 3-Phosphoglycerate + NAD <-> H+ + NADH + 3-Phosphonooxypyruvate in the cytosol. 3-Phospho-D-glycerate:NAD+ 2-oxidoreductase (EC 1.1.1.95), encoded by NZ_AP017367_1_3996775_3995195.